Organism: Rattus norvegicus
Category: Metabolic

## Description
A triglyceride (TG, triacylglycerol, TAG, or triacylglyceride) is an ester derived from glycerol and three fatty acids. Triglycerides are the main constituents of body fat in humans and other animals, as well as vegetable fat. They are also present in the blood to enable the bidirectional transference of adipose fat and blood glucose from the liver, and are a major component of human skin oils (Wikipedia). De novo biosynthesis of triglycerides is also known as the phosphatidic acid pathway, and it is mainly associated with the liver and adipose tissue. All membrane-localized enzymes are coloured dark green in the image. First, dihydroxyacetone phosphate (or glycerone phosphate) from glycolysis is used by the cytosolic enzyme glycerol-3-phosphate dehydrogenase [NAD(+)] to synthesize sn-glycerol 3-phosphate. Second, the mitochondrial outer membrane enzyme glycerol-3-phosphate acyltransferase esterifies an acyl-group to the sn-1 position of sn-glycerol 3-phosphate to form 1-acyl-sn-glycerol 3-phosphate (lysophosphatidic acid or LPA). The next three steps are localized to the endoplasmic reticulum membrane. The enzyme 1-acyl-sn-glycerol-3-phosphate acyltransferase converts LPA into phosphatidic acid (1,2-diacyl-sn-glycerol 3-phosphate) by esterifying an acyl-group to the sn-2 position of the glycerol backbone. Next, magnesium-dependent phosphatidate phosphatase catalyzes the conversion of phosphatidic acid into diacylglycerol. Last, the enzyme diacylglycerol O-acyltransferase synthesizes triacylglycerol from diacylglycerol and a fatty acyl-CoA.

## Proteins
Glycerol-3-phosphate dehydrogenase [NAD(+)] (Gpd1l, D3ZAP9); Glycerol-3-phosphate acyltransferase 2, mitochondrial (Gpat2, D3ZI76); 1-acylglycerol-3-phosphate O-acyltransferase 1; Lipin 2; Diacylglycerol O-acyltransferase 1 (Dgat1, Q9ERM3)

## Metabolites
Coenzyme A; DG(22:0/i-14:0/0:0); Dihydroxyacetone phosphate; Docosanoyl-CoA; Glycerol 3-phosphate; Hydrogen Ion; Isopentadecanoyl-CoA; Isotetradecanoyl-CoA; LPA(22:0/0:0); NAD; NADH; PA(22:0/i-14:0); Phosphate; TG(22:0/i-14:0/i-15:0); Water

## Steps
1. NADH + Dihydroxyacetone phosphate + Hydrogen Ion => NAD + Glycerol 3-phosphate; catalysed by Glycerol-3-phosphate dehydrogenase [NAD(+)], cytoplasmic (Gpd1l)
2. Docosanoyl-CoA + Glycerol 3-phosphate => Coenzyme A + LPA(22:0/0:0); catalysed by Glycerol-3-phosphate acyltransferase 2, mitochondrial (Gpat2)
3. Transport: LPA(22:0/0:0) [Mitochondrial Outer Membrane] => LPA(22:0/0:0) [Endoplasmic Reticulum Membrane]
4. Isotetradecanoyl-CoA + LPA(22:0/0:0) => Coenzyme A + PA(22:0/i-14:0); catalysed by 1-acylglycerol-3-phosphate O-acyltransferase 1
5. Water + PA(22:0/i-14:0) => DG(22:0/i-14:0/0:0) + Phosphate; catalysed by Lipin 2
6. Isopentadecanoyl-CoA + DG(22:0/i-14:0/0:0) => Coenzyme A + TG(22:0/i-14:0/i-15:0); catalysed by Diacylglycerol O-acyltransferase (Dgat1)

## Linked pathways
Glycolysis via Dihydroxyacetone phosphate

Pathway: De Novo Triacylglycerol Biosynthesis TG(22:0/i-14:0/i-15:0) (SMP0106305, PW107346)